Pathway: Degradation of aromatic compounds - Anopheles moucheti
KEGG pathway amou01220
Organism: Anopheles moucheti (Eukaryotes > Animals > Insects > Diptera)
Projected from a reference pathway through KEGG orthologs, so not all of it need apply to this organism.
Only part of this genome's gene assignments is listed here.
Class: Pathway map

Reactions
- 6-Hydroxyhexanoic acid => Adipate semialdehyde. 6-Hydroxyhexanoic acid + NADP+ <=> Adipate semialdehyde + NADPH + H+ (R05231, EC 1.1.1.2). Catalysed by alcohol dehydrogenase (NADP+): 128299107.
- 1-Hydroxymethylnaphthalene => 1-Naphthaldehyde. 1-Hydroxymethylnaphthalene + NAD+ <=> 1-Naphthaldehyde + NADH + H+ (R06917, EC 1.1.1.1). Catalysed by S-(hydroxymethyl)glutathione dehydrogenase / alcohol dehydrogenase: Fdh (128303681).
- (2-Naphthyl)methanol => 2-Naphthaldehyde. (2-Naphthyl)methanol + NAD+ <=> 2-Naphthaldehyde + NADH + H+ (R06927, EC 1.1.1.1). Catalysed by S-(hydroxymethyl)glutathione dehydrogenase / alcohol dehydrogenase: Fdh.
